L-tryptophan degradation X (mammalian, via tryptamine) in Phenylobacterium zucineum
Subsystem of Phenylobacterium-zucineum (paromita98/RECONSTRUCTION-OF-GENOME-SCALE-METABOLIC-MODEL), a genome-scale metabolic model of Phenylobacterium zucineum. It holds 42 reactions and 7 genes.

1. 2,5-dioxopentanoate:NADP+ 5-oxidoreductase, EC 1.2.1.3, 1.1.1.70
   H2O + NADP + 2,5-Dioxopentanoate ⇌ 2 H+ + 2-Oxoglutarate + NADPH  (cytosol)
   Genes: NC_011144_1_1133377_1131989 or NC_011144_1_1842043_1843404 or NC_011144_1_2233759_2232326 or NC_011144_1_2827533_2826115 or NC_011144_1_3263137_3261725
   KEGG R00264; MetaNetX MNXR106443

2. L-Tryptophan decarboxy-lyase, EC 4.1.1.28, 4.1.1.26, 4.1.1.27
   H+ + L-Tryptophan → CO2 + Tryptamine  (cytosol)
   KEGG R00685; MetaNetX MNXR101250

3. Tryptamine:oxygen oxidoreductase(deaminating)(flavin-containing), EC 1.4.3.4, 1.4.3.9
   H2O + O2 + Tryptamine → H2O2 + NH3 + Indoleacetaldehyde  (cytosol)
   KEGG R02173; MetaNetX MNXR104952

4. Indole-3-acetaldehyde:NAD+ oxidoreductase, EC 1.2.1.3, 1.1.1.70
   H2O + NAD + Indoleacetaldehyde ⇌ 2 H+ + NADH + Indoleacetate  (cytosol)
   Genes: NC_011144_1_1133377_1131989 or NC_011144_1_1842043_1843404 or NC_011144_1_2233759_2232326 or NC_011144_1_2827533_2826115 or NC_011144_1_3263137_3261725
   KEGG R02678; MetaNetX MNXR95744

5. Acetaldehyde:NAD+ oxidoreductase, EC 1.2.1.3, 1.1.1.70
   H2O + NAD + Acetaldehyde → 2 H+ + NADH + Acetate  (cytosol)
   Genes: NC_011144_1_1133377_1131989 or NC_011144_1_1842034_1843413 or NC_011144_1_2233684_2232263 or NC_011144_1_2827533_2826115 or NC_011144_1_3263137_3261725
   KEGG R00710; MetaNetX MNXR95749

6. 3-aminopropanal:NAD+ oxidoreductase, EC 1.2.1.3, 1.1.1.70
   2 H+ + NADH + beta-Alanine ⇌ H2O + NAD + 3-Aminopropanal  (cytosol)
   Genes: NC_011144_1_1133377_1131989 or NC_011144_1_1842034_1843413 or NC_011144_1_2233684_2232263 or NC_011144_1_2827533_2826115 or NC_011144_1_3263137_3261725
   KEGG R00904; MetaNetX MNXR95748

7. D-Glyceraldehyde:NAD+ oxidoreductase, EC 1.2.1.3, 1.1.1.70
   H2O + NAD + D-Glyceraldehyde → 2 H+ + NADH + Glycerate  (cytosol)
   Genes: NC_011144_1_1133377_1131989 or NC_011144_1_1842043_1843404 or NC_011144_1_2233759_2232326 or NC_011144_1_2827533_2826115 or NC_011144_1_3263137_3261725
   KEGG R01752; MetaNetX MNXR100310

8. 4-Aminobutyraldehyde:NAD+ oxidoreductase, EC 1.2.1.3, 1.1.1.70
   H2O + NADP + 4-Aminobutanal → 2 H+ + NADPH + GABA  (cytosol)
   Genes: NC_011144_1_1133377_1131989 or NC_011144_1_1842043_1843404 or NC_011144_1_2233759_2232326 or NC_011144_1_2827533_2826115 or NC_011144_1_3263137_3261725
   KEGG R01986; MetaNetX MNXR94991

9. Tyramine:oxygen oxidoreductase(deaminating)(flavin-containing), EC 1.4.3.4, 1.4.3.9
   H2O + O2 + Tyramine → H2O2 + NH3 + 4-Hydroxyphenylacetaldehyde  (cytosol)
   KEGG R02382; MetaNetX MNXR104996

10. Aminoacetone:oxygen oxidoreductase(deaminating)(flavin-containing), EC 1.4.3.4, 1.4.3.9
   H2O + O2 + Aminoacetone → H2O2 + NH3 + 2-Oxopropanal  (cytosol)
   KEGG R02529; MetaNetX MNXR95149

11. 4-[(1R)-2-Amino-1-hydroxyethyl]-1,2-benzenediol:oxygen oxidoreductase(deaminating)(flavin-containing), EC 1.4.3.4, 1.4.3.9
   H2O + O2 + Arterenol → H2O2 + NH3 + 3,4-Dihydroxymandelaldehyde  (cytosol)
   KEGG R02532; MetaNetX MNXR94988

12. 3,4-Dihydroxymandelaldehyde:NAD+ oxidoreductase, EC 1.2.1.3, 1.1.1.70
   H2O + NAD + 3,4-Dihydroxymandelaldehyde ⇌ 2 H+ + NADH + Dihydroxymandelic acid  (cytosol)
   Genes: NC_011144_1_1133377_1131989 or NC_011144_1_1842034_1843413 or NC_011144_1_2233684_2232263 or NC_011144_1_2827533_2826115 or NC_011144_1_3263137_3261725
   KEGG R04882; MetaNetX MNXR109188

13. 4-aminobutanal:NAD+ 1-oxidoreductase, EC 1.2.1.3, 1.1.1.70
   H2O + NAD + 4-Aminobutanal → 2 H+ + NADH + GABA  (cytosol)
   Genes: NC_011144_1_1133377_1131989 or NC_011144_1_1842043_1843404 or NC_011144_1_2233759_2232326 or NC_011144_1_2827533_2826115 or NC_011144_1_3263137_3261725
   KEGG R02549; MetaNetX MNXR95191

14. Phenethylamine:oxygen oxidoreductase (deaminating), EC 1.4.3.4, 1.4.3.9
   H2O + O2 + Phenethylamine → H2O2 + NH3 + alpha-Tolualdehyde  (cytosol)
   KEGG R02613; MetaNetX MNXR102461

15. 5-Hydroxytryptamine:oxygen oxidoreductase(deaminating)(flavin-containing), EC 1.4.3.4, 1.4.3.9
   H2O + O2 + Serotonin → H2O2 + NH3 + 5-Hydroxyindoleacetaldehyde  (cytosol)
   KEGG R02908; MetaNetX MNXR95082

16. 5-Hydroxyindoleacetaldehyde:NAD+ oxidoreductase, EC 1.2.1.3, 1.1.1.70
   H2O + NAD + 5-Hydroxyindoleacetaldehyde ⇌ 2 H+ + NADH + 5-Hydroxyindoleacetate  (cytosol)
   Genes: NC_011144_1_1133377_1131989 or NC_011144_1_1842043_1843404 or NC_011144_1_2233759_2232326 or NC_011144_1_2827533_2826115 or NC_011144_1_3263137_3261725
   KEGG R04903; MetaNetX MNXR109205

17. 4-[(1R)-1-Hydroxy-2-(methylamino)ethyl]-1,2-benzenediol:oxygen oxidoreductase(deaminating)(flavin-containing), EC 1.4.3.4, 1.4.3.9
   H2O + O2 + L-Adrenaline → H2O2 + 3,4-Dihydroxymandelaldehyde + Methanamine  (cytosol)
   KEGG R02919; MetaNetX MNXR107825

18. 2-Propyn-1-al:NAD+ oxidoreductase, EC 1.2.1.3, 1.1.1.70
   H2O + NAD + 2-Propyn-1-al ⇌ 2 H+ + NADH + Propynoate  (cytosol)
   Genes: NC_011144_1_1133377_1131989 or NC_011144_1_1842043_1843404 or NC_011144_1_2233759_2232326 or NC_011144_1_2827533_2826115 or NC_011144_1_3263137_3261725
   KEGG R02940; MetaNetX MNXR107839

19. D-Glucuronolactone:NAD+ oxidoreductase, EC 1.2.1.3, 1.1.1.70
   2 H2O + NAD + Glucurone → 3 H+ + NADH + D-Glucarate  (cytosol)
   Genes: NC_011144_1_1133377_1131989 or NC_011144_1_1842043_1843404 or NC_011144_1_2233759_2232326 or NC_011144_1_2827533_2826115 or NC_011144_1_3263137_3261725
   KEGG R02957; MetaNetX MNXR95753

20. 4-Trimethylammoniobutanal:NAD+ 1-oxidoreductase, EC 1.2.1.3, 1.1.1.70
   H2O + NAD + 4-Trimethylammoniobutanal ⇌ 2 H+ + NADH + gamma-butyrobetaine  (cytosol)
   Genes: NC_011144_1_1133377_1131989 or NC_011144_1_1842043_1843404 or NC_011144_1_2233759_2232326 or NC_011144_1_2827533_2826115 or NC_011144_1_3263137_3261725
   KEGG R03283; MetaNetX MNXR108074

21. (S)-Methylmalonate semialdehyde:NAD+ oxidoreductase, EC 1.2.1.3, 1.1.1.70
   H2O + NAD + 3-Oxo-2-methylpropanoate ⇌ 2 H+ + NADH + Methylmalonate  (cytosol)
   Genes: NC_011144_1_1133377_1131989 or NC_011144_1_1842043_1843404 or NC_011144_1_2233759_2232326 or NC_011144_1_2827533_2826115 or NC_011144_1_3263137_3261725

22. N-Acetylputrescine:oxygen oxidoreductase(deaminating)(flavin-containing), EC 1.4.3.4, 1.4.3.9
   H2O + O2 + N-Acetylputrescine → H2O2 + NH3 + N4-Acetylaminobutanal  (cytosol)
   KEGG R04025; MetaNetX MNXR95900

23. N4-Acetylaminobutanal:NAD+ oxidoreductase, EC 1.2.1.3, 1.1.1.70
   H2O + NAD + N4-Acetylaminobutanal ⇌ 2 H+ + NADH + 4-Acetamidobutanoate  (cytosol)
   Genes: NC_011144_1_1133377_1131989 or NC_011144_1_1842043_1843404 or NC_011144_1_2233759_2232326 or NC_011144_1_2827533_2826115 or NC_011144_1_3263137_3261725
   KEGG R05050; MetaNetX MNXR101805

24. Imidazole acetaldehyde:NAD+ oxidoreductase, EC 1.2.1.3, 1.1.1.70
   H2O + NAD + Imidazole acetaldehyde ⇌ 2 H+ + NADH + 4-Imidazoleacetate  (cytosol)
   Genes: NC_011144_1_1133377_1131989 or NC_011144_1_1842043_1843404 or NC_011144_1_2233759_2232326 or NC_011144_1_2827533_2826115 or NC_011144_1_3263137_3261725
   KEGG R04065; MetaNetX MNXR95745

25. 4-(2-Aminoethyl)-1,2-benzenediol:oxygen oxidoreductase(deaminating)(flavin-containing), EC 1.4.3.4, 1.4.3.9
   H2O + O2 + Dopamine → H2O2 + NH3 + Protocatechuatealdehyde  (cytosol)
   KEGG R04300; MetaNetX MNXR94989

26. 3,4-Dihydroxyphenylacetaldehyde:NAD+ oxidoreductase, EC 1.2.1.3, 1.1.1.70
   H2O + NAD + Protocatechuatealdehyde ⇌ 2 H+ + NADH + Homoprotocatechuate  (cytosol)
   Genes: NC_011144_1_1133377_1131989 or NC_011144_1_1842034_1843413 or NC_011144_1_2233684_2232263 or NC_011144_1_2827533_2826115 or NC_011144_1_3263137_3261725
   KEGG R03300; MetaNetX MNXR94831

27. 3alpha,7alpha-Dihydroxy-5beta-cholestan-26-al:NAD+ oxidoreductase, EC 1.2.1.3, 1.1.1.70
   H2O + NAD + 3alpha,7alpha-Dihydroxy-5beta-cholestan-26-al ⇌ 2 H+ + NADH + 3alpha,7alpha-Dihydroxy-5beta-cholestanate  (cytosol)
   Genes: NC_011144_1_1133377_1131989 or NC_011144_1_1842043_1843404 or NC_011144_1_2233759_2232326 or NC_011144_1_2827533_2826115 or NC_011144_1_3263137_3261725
   KEGG R04506; MetaNetX MNXR108934

28. N-Methylhistamine:oxygen oxidoreductase (deaminating) (copper-containing), EC 1.4.3.4, 1.4.3.9
   H2O + O2 + 3-Methylhistamine → H2O2 + NH3 + Methylimidazoleacetaldehyde  (cytosol)
   KEGG R04674; MetaNetX MNXR109037

29. 3-Methoxytyramine:oxygen oxidoreductase (deaminating) (copper-containing), EC 1.4.3.4, 1.4.3.9
   H2O + O2 + 3-Methoxytyramine → H2O2 + NH3 + 3-Methoxy-4-hydroxyphenylacetaldehyde  (cytosol)
   KEGG R04890; MetaNetX MNXR94931

30. L-Normetanephrine:oxygen oxidoreductase (deaminating) (copper-containing), EC 1.4.3.4, 1.4.3.9
   H2O + O2 + L-Normetanephrine → H2O2 + NH3 + 3-Methoxy-4-hydroxyphenylglycolaldehyde  (cytosol)
   KEGG R04893; MetaNetX MNXR109198

31. 3-Methoxy-4-hydroxyphenylglycolaldehyde:NAD+ oxidoreductase, EC 1.2.1.3, 1.1.1.70
   H2O + NAD + 3-Methoxy-4-hydroxyphenylglycolaldehyde ⇌ 2 H+ + NADH + Vanillylmandelic acid  (cytosol)
   Genes: NC_011144_1_1133377_1131989 or NC_011144_1_1842034_1843413 or NC_011144_1_2233684_2232263 or NC_011144_1_2827533_2826115 or NC_011144_1_3263137_3261725
   KEGG R04891; MetaNetX MNXR109196

32. L-Metanephrine:oxygen oxidoreductase (deaminating) (flavin-containing), EC 1.4.3.4, 1.4.3.9
   H2O + O2 + L-Metanephrine → H2O2 + Methanamine + 3-Methoxy-4-hydroxyphenylglycolaldehyde  (cytosol)
   KEGG R04894; MetaNetX MNXR109199

33. 3-Hydroxykynurenamine:oxygen oxidoreductase(deaminating)(flavin-containing), EC 1.4.3.4, 1.4.3.9
   O2 + 3-Hydroxykynurenamine → H2O2 + NH3 + Quinoline-4,8-diol  (cytosol)
   KEGG R04907; MetaNetX MNXR94907

34. 5-Hydroxykynurenamine:oxygen oxidoreductase(deaminating)(flavin-containing), EC 1.4.3.4, 1.4.3.9
   O2 + 5-Hydroxykynurenamine → H2O2 + NH3 + Quinoline-4,6-diol  (cytosol)

35. Chloroacetaldehyde:NAD+ oxidoreductase, EC 1.2.1.3, 1.1.1.70
   H2O + NAD + 2-Chloroethanal ⇌ 2 H+ + NADH + Chloroacetic acid  (cytosol)
   Genes: NC_011144_1_1133377_1131989 or NC_011144_1_1842043_1843404 or NC_011144_1_2233759_2232326 or NC_011144_1_2827533_2826115 or NC_011144_1_3263137_3261725
   KEGG R05286; MetaNetX MNXR109457

36. Aldehyde:NAD+ oxidoreductase, EC 1.2.1.3, 1.1.1.70
   H2O + NAD + Perillaldehyde ⇌ 2 H+ + NADH + Perillic acid  (cytosol)
   Genes: NC_011144_1_1133377_1131989 or NC_011144_1_1842043_1843404 or NC_011144_1_2233759_2232326 or NC_011144_1_2827533_2826115 or NC_011144_1_3263137_3261725
   KEGG R06366; MetaNetX MNXR110183

37. 1-octanal dehydrogenase (NAD+), EC 1.2.1.3, 1.1.1.70
   H2O + NAD + octanal ⇌ 2 H+ + NADH + octanoate  (cytosol)
   Genes: NC_011144_1_1133377_1131989 or NC_011144_1_1842043_1843404 or NC_011144_1_2233759_2232326 or NC_011144_1_2827533_2826115 or NC_011144_1_3263137_3261725
   MetaNetX MNXR95760

38. fatty aldehyde dehydrogenase, EC 1.2.1.3, 1.1.1.70
   H2O + NAD + 1-Octanal ⇌ 2 H+ + NADH + octanoate  (cytosol)
   Genes: NC_011144_1_1133377_1131989 or NC_011144_1_1842043_1843404 or NC_011144_1_2233759_2232326 or NC_011144_1_2827533_2826115 or NC_011144_1_3263137_3261725

39. didemethylcitalopram:oxygen oxidoreductase(deaminating)(flavin-containing), EC 1.4.3.4, 1.4.3.9
   H2O + O2 + Didemethylcitalopram → H2O2 + NH3 + Citalopram aldehyde  (cytosol)
   KEGG R08348; MetaNetX MNXR97217

40. Citalopram:oxygen oxidoreductase(deaminating)(flavin-containing), EC 1.4.3.4, 1.4.3.9
   H2O + O2 + Citalopram → H2O2 + Citalopram aldehyde + (CH3)2NH  (cytosol)
   KEGG R08346; MetaNetX MNXR111897

41. Demethylcitalopram:oxygen oxidoreductase(deaminating)(flavin-containing), EC 1.4.3.4, 1.4.3.9
   H2O + O2 + Demethylcitalopram → H2O2 + Methanamine + Citalopram aldehyde  (cytosol)
   KEGG R08347; MetaNetX MNXR111898

42. 3-Butyn-1-al:NAD+ oxidoreductase, EC 1.2.1.3, 1.1.1.70
   H2O + NAD + 3-Butyn-1-al ⇌ 2 H+ + NADH + 3-Butynoate  (cytosol)
   Genes: NC_011144_1_1133377_1131989 or NC_011144_1_1842043_1843404 or NC_011144_1_2233759_2232326 or NC_011144_1_2827533_2826115 or NC_011144_1_3263137_3261725

Genes: NC_011144_1_1133377_1131989, NC_011144_1_1842043_1843404, NC_011144_1_2233759_2232326, NC_011144_1_2827533_2826115, NC_011144_1_3263137_3261725, NC_011144_1_1842034_1843413, NC_011144_1_2233684_2232263